Swainston2016 - Reconstruction of human metabolic network (Recon 2.2) (WalhoutLab/eFPA): Chondroitin synthesis
Organism: an organism or community that the file does not name
45 reactions and 41 genes.

1. UDP-D-galactose:D-xylose galactosyltransferase, Golgi apparatus, EC 2.4.1.133
   H2O + UDP-D-galactose(2-) + Xyl-L-Ser (protein) => H+ + Gal-Xyl-L-Ser (protein) + UDP(3-)  (Golgi apparatus)
   Genes: HGNC:930

2. UDP-D-galactose:galactosylxylose galactosyltransferase, Golgi apparatus, EC 2.4.1.134
   Gal-Xyl-L-Ser (protein) + UDP-D-galactose(2-) => H+ + (Gal)2-Xyl-L-Ser (protein) + UDP(3-)  (Golgi apparatus)
   Genes: HGNC:17978

3. UDP-D-glucuronate:galactosylgalactosylxylose glucuronosyltransferase, Golgi apparatus, EC 2.4.1.135
   (Gal)2-Xyl-L-Ser (protein) + UDP-alpha-D-glucuronate(3-) => chondroitin sulfate/heparan sulfate linkage region (GlcA-(Gal)2-Xyl-L-Ser (protein)) + H2O + H+ + UDP(3-)  (Golgi apparatus)
   Genes: HGNC:921 or HGNC:922 or HGNC:923

4. UDPGal-chondroitin acetylgalactosaminyltransferase I, Golgi, EC 2.4.1.174
   chondroitin sulfate/heparan sulfate linkage region (GlcA-(Gal)2-Xyl-L-Ser (protein)) + UDP-N-acetyl-D-galactosamine(2-) => chondroitin sulfate precursor (GalNAc-GlcA-(Gal)2-Xyl-L-Ser (protein)) + H+ + UDP(3-)  (Golgi apparatus)
   Genes: HGNC:24290 or HGNC:24292

5. chondroitin 4-sulfotransferase, Golgi apparatus, EC 2.8.2.5
   chondroitin sulfate precursor (GalNAc-GlcA-(Gal)2-Xyl-L-Ser (protein)) + 2 3'-phosphonato-5'-adenylyl sulfate(4-) => chondroitin sulfate A (GalNAc4S-GlcA), B (IdoA2S-GalNAc4S), and E (GalNAc4,6diS-GlcA), precursor 1 + 2 H+ + 2 adenosine 3',5'-bismonophosphate(4-)  (Golgi apparatus)
   Genes: HGNC:17422 or HGNC:17423 or HGNC:21755 or HGNC:24464

6. chondroitin glucuronyltransferase II, Golgi apparatus, EC 2.4.1.226
   chondroitin sulfate A (GalNAc4S-GlcA), B (IdoA2S-GalNAc4S), and E (GalNAc4,6diS-GlcA), precursor 1 + UDP-alpha-D-glucuronate(3-) => chondroitin sulfate A (GalNAc4S-GlcA) and B (IdoA2S-GalNAc4S), precursor 2 + H+ + UDP(3-)  (Golgi apparatus)
   Genes: (HGNC:17198 and HGNC:24291) or HGNC:24293 or HGNC:29270
   Note: NOTES: EC 2.4.1.226 NCD

7. uridine diphosphoacetylgalactosamine-chondroitin acetylgalactosaminyltransferase II, Golgi, EC 2.4.1.175
   chondroitin sulfate A (GalNAc4S-GlcA) and B (IdoA2S-GalNAc4S), precursor 2 + UDP-N-acetyl-alpha-D-glucosamine(2-) => chondroitin sulfate A (GalNAc4S-GlcA) and B (IdoA2S-GalNAc4S), precursor 3 + H+ + UDP(3-)  (Golgi apparatus)
   Genes: (HGNC:17198 and HGNC:24291) or HGNC:24290 or HGNC:24292 or HGNC:24293

8. chondroitin-glucuronate 5-epimerase, EC 5.1.3.19
   chondroitin sulfate A (GalNAc4S-GlcA) and B (IdoA2S-GalNAc4S), precursor 3 => chondroitin sulfate B (IdoA2S-GalNAc4S), precursor 4  (Golgi apparatus)

9. chondroitin 4-sulfotransferase, Golgi apparatus, EC 2.8.2.5
   chondroitin sulfate B (IdoA2S-GalNAc4S), precursor 4 + 3'-phosphonato-5'-adenylyl sulfate(4-) => chondroitin sulfate B (IdoA2S-GalNAc4s), precursor 5 + H+ + adenosine 3',5'-bismonophosphate(4-)  (Golgi apparatus)
   Genes: HGNC:17422 or HGNC:17423 or HGNC:21755 or HGNC:24464

10. uronyl 2-sulfotransferase, Golgi
   chondroitin sulfate B (IdoA2S-GalNAc4s), precursor 5 + 3'-phosphonato-5'-adenylyl sulfate(4-) => chondroitin sulfate B / dermatan sulfate (IdoA2S-GalNAc4S) proteoglycan + H+ + adenosine 3',5'-bismonophosphate(4-)  (Golgi apparatus)
   Genes: HGNC:17223
   Note: NOTES: EC 2.8.2- NCD

11. chondroitin 4-sulfotransferase, Golgi apparatus, EC 2.8.2.5
   chondroitin sulfate A (GalNAc4S-GlcA) and B (IdoA2S-GalNAc4S), precursor 3 + 3'-phosphonato-5'-adenylyl sulfate(4-) => chondroitin sulfate A (GalNAc4S-GlcA) proteoglycan + H+ + adenosine 3',5'-bismonophosphate(4-)  (Golgi apparatus)
   Genes: HGNC:17422 or HGNC:17423 or HGNC:21755 or HGNC:24464

12. chondroitin 6-sulfotransferase, Golgi apparatus, EC 2.8.2.17
   chondroitin sulfate A (GalNAc4S-GlcA), B (IdoA2S-GalNAc4S), and E (GalNAc4,6diS-GlcA), precursor 1 + 2 3'-phosphonato-5'-adenylyl sulfate(4-) => chondroitin sulfate E (GalNAc4,6diS-GlcA), precursor 2 + 2 H+ + 2 adenosine 3',5'-bismonophosphate(4-)  (Golgi apparatus)
   Genes: HGNC:13817

13. chondroitin glucuronyltransferase II, Golgi apparatus, EC 2.4.1.226
   chondroitin sulfate E (GalNAc4,6diS-GlcA), precursor 2 + UDP-alpha-D-glucuronate(3-) => chondroitin sulfate E (GalNAc4,6diS-GlcA), precursor 3 + H+ + UDP(3-)  (Golgi apparatus)
   Genes: (HGNC:17198 and HGNC:24291) or HGNC:24293 or HGNC:29270
   Note: NOTES: EC 2.4.1.226 NCD

14. uridine diphosphoacetylgalactosamine-chondroitin acetylgalactosaminyltransferase II, Golgi, EC 2.4.1.175
   chondroitin sulfate E (GalNAc4,6diS-GlcA), precursor 3 + UDP-N-acetyl-alpha-D-glucosamine(2-) => chondroitin sulfate E (GalNAc4,6diS-GlcA), precursor 4 + H+ + UDP(3-)  (Golgi apparatus)
   Genes: (HGNC:17198 and HGNC:24291) or HGNC:24290 or HGNC:24292 or HGNC:24293

15. chondroitin 4-sulfotransferase, Golgi apparatus, EC 2.8.2.5
   chondroitin sulfate E (GalNAc4,6diS-GlcA), precursor 4 + 3'-phosphonato-5'-adenylyl sulfate(4-) => chondroitin sulfate E (GalNAc4,6diS-GlcA), precursor 5a + H+ + adenosine 3',5'-bismonophosphate(4-)  (Golgi apparatus)
   Genes: HGNC:17422 or HGNC:17423 or HGNC:21755 or HGNC:24464

16. chondroitin 6-sulfotransferase, Golgi apparatus, EC 2.8.2.17
   chondroitin sulfate E (GalNAc4,6diS-GlcA), precursor 5a + 3'-phosphonato-5'-adenylyl sulfate(4-) => chondroitin sulfate E (GalNAc4,6diS-GlcA) proteoglycan + H+ + adenosine 3',5'-bismonophosphate(4-)  (Golgi apparatus)
   Genes: HGNC:13817

17. chondroitin 6-sulfotransferase, Golgi apparatus, EC 2.8.2.17
   chondroitin sulfate E (GalNAc4,6diS-GlcA), precursor 4 + 3'-phosphonato-5'-adenylyl sulfate(4-) => chondroitin sulfate E (GalNAc4,6diS-GlcA), precursor 5b + H+ + adenosine 3',5'-bismonophosphate(4-)  (Golgi apparatus)
   Genes: HGNC:13817 or HGNC:1971

18. chondroitin 4-sulfotransferase, Golgi apparatus, EC 2.8.2.5
   chondroitin sulfate E (GalNAc4,6diS-GlcA), precursor 5b + 3'-phosphonato-5'-adenylyl sulfate(4-) => chondroitin sulfate E (GalNAc4,6diS-GlcA) proteoglycan + H+ + adenosine 3',5'-bismonophosphate(4-)  (Golgi apparatus)

19. chondroitin 6-sulfotransferase, Golgi apparatus, EC 2.8.2.17
   chondroitin sulfate precursor (GalNAc-GlcA-(Gal)2-Xyl-L-Ser (protein)) + 2 3'-phosphonato-5'-adenylyl sulfate(4-) => chondroitin sulfate C (GalNAc6S-GlcA) and D (GlcNAc6S-GlcA2S), precursor 1 + 2 H+ + 2 adenosine 3',5'-bismonophosphate(4-)  (Golgi apparatus)
   Genes: HGNC:13817 or HGNC:1971

20. chondroitin glucuronyltransferase II, Golgi apparatus, EC 2.4.1.226
   chondroitin sulfate C (GalNAc6S-GlcA) and D (GlcNAc6S-GlcA2S), precursor 1 + UDP-alpha-D-glucuronate(3-) => chondroitin sulfate C (GalNAc6S-GlcA), precursor 2 + H+ + UDP(3-)  (Golgi apparatus)
   Genes: (HGNC:17198 and HGNC:24291) or HGNC:24293 or HGNC:29270
   Note: NOTES: EC 2.4.1.226 NCD

21. uridine diphosphoacetylgalactosamine-chondroitin acetylgalactosaminyltransferase II, Golgi, EC 2.4.1.175
   chondroitin sulfate C (GalNAc6S-GlcA), precursor 2 + UDP-N-acetyl-alpha-D-glucosamine(2-) => chondroitin sulfate C (GalNAc6S-GlcA), precursor 3 + H+ + UDP(3-)  (Golgi apparatus)
   Genes: (HGNC:17198 and HGNC:24291) or HGNC:24290 or HGNC:24292 or HGNC:24293

22. chondroitin 6-sulfotransferase, Golgi apparatus, EC 2.8.2.17
   chondroitin sulfate C (GalNAc6S-GlcA), precursor 3 + 3'-phosphonato-5'-adenylyl sulfate(4-) => chondroitin sulfate C (GalNAc6S-GlcA) proteoglycan + H+ + adenosine 3',5'-bismonophosphate(4-)  (Golgi apparatus)
   Genes: HGNC:13817 or HGNC:1971

23. chondroitin 2-sulfotransferase, Golgi
   chondroitin sulfate C (GalNAc6S-GlcA) and D (GlcNAc6S-GlcA2S), precursor 1 + 3'-phosphonato-5'-adenylyl sulfate(4-) => chondroitin sulfate D (GlcNAc6S-GlcA2S) precursor 2 + H+ + adenosine 3',5'-bismonophosphate(4-)  (Golgi apparatus)
   Genes: HGNC:17223
   Note: NOTES: EC 2.8.2- NCD

24. chondroitin glucuronyltransferase II, Golgi apparatus, EC 2.4.1.226
   chondroitin sulfate D (GlcNAc6S-GlcA2S) precursor 2 + UDP-alpha-D-glucuronate(3-) => chondroitin sulfate D (GlcNAc6S-GlcA2S), precursor 3 + H+ + UDP(3-)  (Golgi apparatus)
   Genes: (HGNC:17198 and HGNC:24291) or HGNC:24293 or HGNC:29270
   Note: NOTES: EC 2.4.1.226 NCD

25. uridine diphosphoacetylgalactosamine-chondroitin acetylgalactosaminyltransferase II, Golgi, EC 2.4.1.175
   chondroitin sulfate D (GlcNAc6S-GlcA2S), precursor 3 + UDP-N-acetyl-alpha-D-glucosamine(2-) => chondroitin sulfate D (GlcNAc6S-GlcA2S), precursor 4 + H+ + UDP(3-)  (Golgi apparatus)
   Genes: (HGNC:17198 and HGNC:24291) or HGNC:24290 or HGNC:24292 or HGNC:24293

26. chondroitin 6-sulfotransferase, Golgi apparatus, EC 2.8.2.17
   chondroitin sulfate D (GlcNAc6S-GlcA2S), precursor 4 + 3'-phosphonato-5'-adenylyl sulfate(4-) => chondroitin sulfate D (GlcNAc6S-GlcA2S), precursor 5 + H+ + adenosine 3',5'-bismonophosphate(4-)  (Golgi apparatus)
   Genes: HGNC:13817 or HGNC:1971

27. chondroitin 2-sulfotransferase, Golgi
   chondroitin sulfate D (GlcNAc6S-GlcA2S), precursor 5 + 3'-phosphonato-5'-adenylyl sulfate(4-) => chondroitin sulfate D (GlcNAc6S-GlcA2S) proteoglycan + H+ + adenosine 3',5'-bismonophosphate(4-)  (Golgi apparatus)
   Genes: HGNC:17223
   Note: NOTES: EC 2.8.2- NCD

28. chondroitin 4-sulfotransferase, Golgi apparatus, EC 2.8.2.5
   chondroitin sulfate C (GalNAc6S-GlcA) and D (GlcNAc6S-GlcA2S), precursor 1 + 2 3'-phosphonato-5'-adenylyl sulfate(4-) => chondroitin sulfate E (GalNAc4,6diS-GlcA), precursor 2 + 2 H+ + 2 adenosine 3',5'-bismonophosphate(4-)  (Golgi apparatus)

29. alpha-N-acetylglucosaminyltransferase I, Golgi apparatus, EC 2.4.1.223
   chondroitin sulfate/heparan sulfate linkage region (GlcA-(Gal)2-Xyl-L-Ser (protein)) + UDP-N-acetyl-alpha-D-glucosamine(2-) => H+ + heparan sulfate, precursor 1 + UDP(3-)  (Golgi apparatus)
   Genes: HGNC:3516 or HGNC:3518
   Note: NOTES: EC 2.4.1.223 NCD

30. heparan glucuronyltransferase II, EC 2.4.1.225
   heparan sulfate, precursor 1 + UDP-alpha-D-glucuronate(3-) => H+ + heparan sulfate, precursor 2 + UDP(3-)  (Golgi apparatus)
   Genes: HGNC:3512 and HGNC:3513
   Note: NOTES: EC 2.4.1.225 NCD

31. alpha-N-acetylglucosaminyltransferase II, EC 2.4.1.224
   heparan sulfate, precursor 2 + UDP-N-acetyl-alpha-D-glucosamine(2-) => H+ + GlcNAc-GlcA-GlcNAc-GlcA-Gal-Gal-Xyl-L-Ser (protein) + UDP(3-)  (Golgi apparatus)
   Genes: (HGNC:3512 and HGNC:3513) or HGNC:3515 or HGNC:3518
   Note: NOTES: EC 2.4.1.224 NCD

32. heparan glucuronyltransferase II, EC 2.4.1.225
   GlcNAc-GlcA-GlcNAc-GlcA-Gal-Gal-Xyl-L-Ser (protein) + UDP-alpha-D-glucuronate(3-) => H+ + GlcA-GlcNAc-GlcA-GlcNAc-GlcA-Gal-Gal-Xyl-L-Ser (protein) + UDP(3-)  (Golgi apparatus)
   Genes: HGNC:3512 and HGNC:3513
   Note: NOTES: EC 2.4.1.225 NCD

33. alpha-N-acetylglucosaminyltransferase II, EC 2.4.1.224
   GlcA-GlcNAc-GlcA-GlcNAc-GlcA-Gal-Gal-Xyl-L-Ser (protein) + UDP-N-acetyl-alpha-D-glucosamine(2-) => H+ + (GlcNAc-GlcA)2-GlcNAc-GlcA-Gal-Gal-Xyl-L-Ser (protein) + UDP(3-)  (Golgi apparatus)
   Genes: (HGNC:3512 and HGNC:3513) or HGNC:3515 or HGNC:3518
   Note: NOTES: EC 2.4.1.224 NCD

34. heparan glucuronyltransferase II, EC 2.4.1.225
   (GlcNAc-GlcA)2-GlcNAc-GlcA-Gal-Gal-Xyl-L-Ser (protein) + UDP-alpha-D-glucuronate(3-) => H+ + GlcA-(GlcNAc-GlcA)2-GlcNAc-GlcA-Gal-Gal-Xyl-L-Ser (protein) + UDP(3-)  (Golgi apparatus)
   Genes: HGNC:3512 and HGNC:3513
   Note: NOTES: EC 2.4.1.225 NCD

35. alpha-N-acetylglucosaminyltransferase II, EC 2.4.1.224
   GlcA-(GlcNAc-GlcA)2-GlcNAc-GlcA-Gal-Gal-Xyl-L-Ser (protein) + UDP-N-acetyl-alpha-D-glucosamine(2-) => H+ + (GlcNAc-GlcA)3-GlcNAc-GlcA-Gal-Gal-Xyl-L-Ser (protein) + UDP(3-)  (Golgi apparatus)
   Genes: (HGNC:3512 and HGNC:3513) or HGNC:3515 or HGNC:3518
   Note: NOTES: EC 2.4.1.224 NCD

36. heparan glucuronyltransferase II, EC 2.4.1.225
   (GlcNAc-GlcA)3-GlcNAc-GlcA-Gal-Gal-Xyl-L-Ser (protein) + UDP-alpha-D-glucuronate(3-) => H+ + GlcA-(GlcNAc-GlcA)3-GlcNAc-GlcA-Gal-Gal-Xyl-L-Ser (protein) + UDP(3-)  (Golgi apparatus)
   Genes: HGNC:3512 and HGNC:3513
   Note: NOTES: EC 2.4.1.225 NCD

37. alpha-N-acetylglucosaminyltransferase II, EC 2.4.1.224
   GlcA-(GlcNAc-GlcA)3-GlcNAc-GlcA-Gal-Gal-Xyl-L-Ser (protein) + UDP-N-acetyl-alpha-D-glucosamine(2-) => H+ + (GlcNAc-GlcA)4-GlcNAc-GlcA-Gal-Gal-Xyl-L-Ser (protein) + UDP(3-)  (Golgi apparatus)
   Genes: (HGNC:3512 and HGNC:3513) or HGNC:3515 or HGNC:3518
   Note: NOTES: EC 2.4.1.224 NCD

38. GlcNAc N-deacetylase / N-sulfotransferase
   4 H2O + (GlcNAc-GlcA)4-GlcNAc-GlcA-Gal-Gal-Xyl-L-Ser (protein) + 4 3'-phosphonato-5'-adenylyl sulfate(4-) => 4 acetate + 4 H+ + (GlcN2S-GlcA)4-GlcNAc-GlcA-Gal-Gal-Xyl-L-Ser (protein) + 4 adenosine 3',5'-bismonophosphate(4-)  (Golgi apparatus)
   Genes: HGNC:20779 or HGNC:7680 or HGNC:7681 or HGNC:7682

39. heparosan-N-sulfate-glucuronate 5-epimerase, EC 5.1.3.17
   (GlcN2S-GlcA)4-GlcNAc-GlcA-Gal-Gal-Xyl-L-Ser (protein) => (GlcN2S-IdoA-GlcN2S-GlcA)2-GlcNAc-GlcA-Gal-Gal-Xyl-L-Ser (protein)  (Golgi apparatus)
   Genes: HGNC:17855

40. uronyl 2-sulfotransferase, Golgi
   (GlcN2S-IdoA-GlcN2S-GlcA)2-GlcNAc-GlcA-Gal-Gal-Xyl-L-Ser (protein) + 2 3'-phosphonato-5'-adenylyl sulfate(4-) => 2 H+ + GlcN2S-IdoA-GlcN2S-GlcA2S-GlcN2S-IdoA2S-GlcN2S-GlcA-GlcNAc-GlcA-Gal-Gal-Xyl-L-Ser (protein) + 2 adenosine 3',5'-bismonophosphate(4-)  (Golgi apparatus)
   Genes: HGNC:5193
   Note: NOTES: EC 2.8.2- NCD

41. heparan sulfate 6-sulfotransferase, Golgi apparatus
   GlcN2S-IdoA-GlcN2S-GlcA2S-GlcN2S-IdoA2S-GlcN2S-GlcA-GlcNAc-GlcA-Gal-Gal-Xyl-L-Ser (protein) + 3 3'-phosphonato-5'-adenylyl sulfate(4-) => 3 H+ + GlcN2S-IdoA-GlcN2,6diS-GlcA2S-GlcN2,6diS-IdoA2S-GlcN2,6diS-GlcA-GlcNAc-GlcA-Gal-Gal-Xyl-L-Ser (protein) + 3 adenosine 3',5'-bismonophosphate(4-)  (Golgi apparatus)
   Genes: HGNC:19133 or HGNC:19134 or HGNC:5201
   Note: NOTES: EC 2.8.2.- NCD

42. heparin-glucosamine 3-O-sulfotransferase, EC 2.8.2.23
   GlcN2S-IdoA-GlcN2,6diS-GlcA2S-GlcN2,6diS-IdoA2S-GlcN2,6diS-GlcA-GlcNAc-GlcA-Gal-Gal-Xyl-L-Ser (protein) + 3'-phosphonato-5'-adenylyl sulfate(4-) => H+ + heparan sulfate, precursor 14 + adenosine 3',5'-bismonophosphate(4-)  (Golgi apparatus)
   Genes: HGNC:19419 or HGNC:5194 or HGNC:5200

43. heparin-glucosamine 3-O-sulfotransferase, EC 2.8.2.23
   heparan sulfate, precursor 14 + 3'-phosphonato-5'-adenylyl sulfate(4-) => H+ + heparan sulfate, precursor 15 + adenosine 3',5'-bismonophosphate(4-)  (Golgi apparatus)
   Genes: HGNC:19419 or HGNC:5195 or HGNC:5200

44. heparin-glucosamine 3-O-sulfotransferase, EC 2.8.2.23
   heparan sulfate, precursor 15 + 3'-phosphonato-5'-adenylyl sulfate(4-) => H+ + heparan sulfate proteoglycan + adenosine 3',5'-bismonophosphate(4-)  (Golgi apparatus)
   Genes: HGNC:5200 or HGNC:5196 or HGNC:5198 or HGNC:14178

45. UDP-xylose:protein xylosyltransferase, endoplasmic reticulum, EC 2.4.2.26
   protein-linked serine residue (glycosaminoglycan attachment site) + UDP-alpha-D-xylose(2-) => H+ + UDP(3-) + Xyl-L-Ser (protein)  (endoplasmic reticulum)
   Genes: HGNC:15516 or HGNC:15517